Reactions with no subsystem in Komagataella phaffii GS115 (part 78 of 115)
Subsystem of modelPP_Hemoglobin (edkerk/pcSecYeastSpecies), a genome-scale metabolic model of Komagataella phaffii GS115. It holds 18080 reactions and 849 genes.

15374. r_PAS_chr1-4_0287_peptide_translation
   2894 H2O + 1447 ATP + 1447 GTP + 27 L-Tyrosyl-tRNA(Tyr) + 40 L-Alanyl-tRNA(Ala) + 44 L-Arginyl-tRNA(Arg) + 43 L-Asparaginyl-tRNA(Asn) + 17 L-Cysteinyl-tRNA(Cys) + 41 L-Glutaminyl-tRNA(Gln) + 34 Glycyl-tRNA(Gly) + 11 L-Histidyl-tRNA(His) + 43 L-Isoleucyl-tRNA(Ile) + 50 L-Leucyl-tRNA(Leu) + 78 L-Lysine-tRNA (Lys) + 13 L-Methionyl-tRNA (Met) + 18 L-Phenylalanyl-tRNA(Phe) + 22 L-Prolyl-tRNA(Pro) + 56 L-Seryl-tRNA(Ser) + 30 L-Threonyl-tRNA(Thr) + 10 L-Tryptophanyl-tRNA(Trp) + 35 L-Valyl-tRNA(Val) + 41 L-Aspartyl-tRNA(Asp) + 70 L-Glutamyl-tRNA(Glu) => 2894 H+ + 2894 Phosphate + 1447 ADP + 1447 GDP + 27 tRNA(Tyr) + 40 tRNA(Ala) + 44 tRNA(Arg) + 43 tRNA(Asn) + 17 tRNA(Cys) + 41 tRNA(Gln) + 34 tRNA(Gly) + 11 tRNA(His) + 43 tRNA(Ile) + 50 tRNA(Leu) + 78 tRNA(Lys) + 13 tRNA(Met) + 18 tRNA(Phe) + 22 tRNA(Pro) + 56 tRNA(Ser) + 30 tRNA(Thr) + 10 tRNA(Trp) + 35 tRNA(Val) + 41 tRNA(Asp) + 70 tRNA (Glu) + PAS_chr1-4_0287_peptide  (cytoplasm)

15375. r_PAS_chr1-4_0292_peptide_translation
   1670 H2O + 835 ATP + 835 GTP + 4 L-Tyrosyl-tRNA(Tyr) + 47 L-Alanyl-tRNA(Ala) + 11 L-Arginyl-tRNA(Arg) + 21 L-Asparaginyl-tRNA(Asn) + 9 L-Glutaminyl-tRNA(Gln) + 40 Glycyl-tRNA(Gly) + 6 L-Histidyl-tRNA(His) + 20 L-Isoleucyl-tRNA(Ile) + 43 L-Leucyl-tRNA(Leu) + 40 L-Lysine-tRNA (Lys) + 6 L-Methionyl-tRNA (Met) + 21 L-Phenylalanyl-tRNA(Phe) + 16 L-Prolyl-tRNA(Pro) + 24 L-Seryl-tRNA(Ser) + 16 L-Threonyl-tRNA(Thr) + L-Tryptophanyl-tRNA(Trp) + 42 L-Valyl-tRNA(Val) + 25 L-Aspartyl-tRNA(Asp) + 25 L-Glutamyl-tRNA(Glu) => 1670 H+ + 1670 Phosphate + 835 ADP + 835 GDP + 4 tRNA(Tyr) + 47 tRNA(Ala) + 11 tRNA(Arg) + 21 tRNA(Asn) + 9 tRNA(Gln) + 40 tRNA(Gly) + 6 tRNA(His) + 20 tRNA(Ile) + 43 tRNA(Leu) + 40 tRNA(Lys) + 6 tRNA(Met) + 21 tRNA(Phe) + 16 tRNA(Pro) + 24 tRNA(Ser) + 16 tRNA(Thr) + tRNA(Trp) + 42 tRNA(Val) + 25 tRNA(Asp) + 25 tRNA (Glu) + PAS_chr1-4_0292_peptide  (cytoplasm)

15376. r_PAS_chr1-4_0293_peptide_translation
   1426 H2O + 713 ATP + 713 GTP + 9 L-Tyrosyl-tRNA(Tyr) + 13 L-Alanyl-tRNA(Ala) + 14 L-Arginyl-tRNA(Arg) + 18 L-Asparaginyl-tRNA(Asn) + 3 L-Cysteinyl-tRNA(Cys) + 15 L-Glutaminyl-tRNA(Gln) + 19 Glycyl-tRNA(Gly) + 11 L-Histidyl-tRNA(His) + 18 L-Isoleucyl-tRNA(Ile) + 46 L-Leucyl-tRNA(Leu) + 25 L-Lysine-tRNA (Lys) + 6 L-Methionyl-tRNA (Met) + 15 L-Phenylalanyl-tRNA(Phe) + 13 L-Prolyl-tRNA(Pro) + 29 L-Seryl-tRNA(Ser) + 12 L-Threonyl-tRNA(Thr) + 4 L-Tryptophanyl-tRNA(Trp) + 21 L-Valyl-tRNA(Val) + 35 L-Aspartyl-tRNA(Asp) + 30 L-Glutamyl-tRNA(Glu) => 1426 H+ + 1426 Phosphate + 713 ADP + 713 GDP + 9 tRNA(Tyr) + 13 tRNA(Ala) + 14 tRNA(Arg) + 18 tRNA(Asn) + 3 tRNA(Cys) + 15 tRNA(Gln) + 19 tRNA(Gly) + 11 tRNA(His) + 18 tRNA(Ile) + 46 tRNA(Leu) + 25 tRNA(Lys) + 6 tRNA(Met) + 15 tRNA(Phe) + 13 tRNA(Pro) + 29 tRNA(Ser) + 12 tRNA(Thr) + 4 tRNA(Trp) + 21 tRNA(Val) + 35 tRNA(Asp) + 30 tRNA (Glu) + PAS_chr1-4_0293_peptide  (cytoplasm)

15377. r_PAS_chr1-4_0295_peptide_translation
   7522 H2O + 3761 ATP + 3761 GTP + 64 L-Tyrosyl-tRNA(Tyr) + 168 L-Alanyl-tRNA(Ala) + 72 L-Arginyl-tRNA(Arg) + 75 L-Asparaginyl-tRNA(Asn) + 15 L-Cysteinyl-tRNA(Cys) + 78 L-Glutaminyl-tRNA(Gln) + 145 Glycyl-tRNA(Gly) + 27 L-Histidyl-tRNA(His) + 112 L-Isoleucyl-tRNA(Ile) + 157 L-Leucyl-tRNA(Leu) + 132 L-Lysine-tRNA (Lys) + 33 L-Methionyl-tRNA (Met) + 65 L-Phenylalanyl-tRNA(Phe) + 81 L-Prolyl-tRNA(Pro) + 149 L-Seryl-tRNA(Ser) + 104 L-Threonyl-tRNA(Thr) + 21 L-Tryptophanyl-tRNA(Trp) + 131 L-Valyl-tRNA(Val) + 97 L-Aspartyl-tRNA(Asp) + 154 L-Glutamyl-tRNA(Glu) => 7522 H+ + 7522 Phosphate + 3761 ADP + 3761 GDP + 64 tRNA(Tyr) + 168 tRNA(Ala) + 72 tRNA(Arg) + 75 tRNA(Asn) + 15 tRNA(Cys) + 78 tRNA(Gln) + 145 tRNA(Gly) + 27 tRNA(His) + 112 tRNA(Ile) + 157 tRNA(Leu) + 132 tRNA(Lys) + 33 tRNA(Met) + 65 tRNA(Phe) + 81 tRNA(Pro) + 149 tRNA(Ser) + 104 tRNA(Thr) + 21 tRNA(Trp) + 131 tRNA(Val) + 97 tRNA(Asp) + 154 tRNA (Glu) + PAS_chr1-4_0295_peptide  (cytoplasm)

15378. r_PAS_chr1-4_0299_peptide_translation
   2282 H2O + 1141 ATP + 1141 GTP + 21 L-Tyrosyl-tRNA(Tyr) + 43 L-Alanyl-tRNA(Ala) + 31 L-Arginyl-tRNA(Arg) + 16 L-Asparaginyl-tRNA(Asn) + 3 L-Cysteinyl-tRNA(Cys) + 18 L-Glutaminyl-tRNA(Gln) + 39 Glycyl-tRNA(Gly) + 9 L-Histidyl-tRNA(His) + 36 L-Isoleucyl-tRNA(Ile) + 56 L-Leucyl-tRNA(Leu) + 35 L-Lysine-tRNA (Lys) + 6 L-Methionyl-tRNA (Met) + 18 L-Phenylalanyl-tRNA(Phe) + 35 L-Prolyl-tRNA(Pro) + 42 L-Seryl-tRNA(Ser) + 48 L-Threonyl-tRNA(Thr) + 8 L-Tryptophanyl-tRNA(Trp) + 47 L-Valyl-tRNA(Val) + 28 L-Aspartyl-tRNA(Asp) + 31 L-Glutamyl-tRNA(Glu) => 2282 H+ + 2282 Phosphate + 1141 ADP + 1141 GDP + 21 tRNA(Tyr) + 43 tRNA(Ala) + 31 tRNA(Arg) + 16 tRNA(Asn) + 3 tRNA(Cys) + 18 tRNA(Gln) + 39 tRNA(Gly) + 9 tRNA(His) + 36 tRNA(Ile) + 56 tRNA(Leu) + 35 tRNA(Lys) + 6 tRNA(Met) + 18 tRNA(Phe) + 35 tRNA(Pro) + 42 tRNA(Ser) + 48 tRNA(Thr) + 8 tRNA(Trp) + 47 tRNA(Val) + 28 tRNA(Asp) + 31 tRNA (Glu) + PAS_chr1-4_0299_peptide  (cytoplasm)

15379. r_PAS_chr1-4_0303_peptide_translation
   1382 H2O + 691 ATP + 691 GTP + 7 L-Tyrosyl-tRNA(Tyr) + 17 L-Alanyl-tRNA(Ala) + 19 L-Arginyl-tRNA(Arg) + 10 L-Asparaginyl-tRNA(Asn) + 8 L-Cysteinyl-tRNA(Cys) + 16 L-Glutaminyl-tRNA(Gln) + 26 Glycyl-tRNA(Gly) + 7 L-Histidyl-tRNA(His) + 22 L-Isoleucyl-tRNA(Ile) + 45 L-Leucyl-tRNA(Leu) + 22 L-Lysine-tRNA (Lys) + 10 L-Methionyl-tRNA (Met) + 9 L-Phenylalanyl-tRNA(Phe) + 9 L-Prolyl-tRNA(Pro) + 26 L-Seryl-tRNA(Ser) + 18 L-Threonyl-tRNA(Thr) + L-Tryptophanyl-tRNA(Trp) + 22 L-Valyl-tRNA(Val) + 21 L-Aspartyl-tRNA(Asp) + 30 L-Glutamyl-tRNA(Glu) => 1382 H+ + 1382 Phosphate + 691 ADP + 691 GDP + 7 tRNA(Tyr) + 17 tRNA(Ala) + 19 tRNA(Arg) + 10 tRNA(Asn) + 8 tRNA(Cys) + 16 tRNA(Gln) + 26 tRNA(Gly) + 7 tRNA(His) + 22 tRNA(Ile) + 45 tRNA(Leu) + 22 tRNA(Lys) + 10 tRNA(Met) + 9 tRNA(Phe) + 9 tRNA(Pro) + 26 tRNA(Ser) + 18 tRNA(Thr) + tRNA(Trp) + 22 tRNA(Val) + 21 tRNA(Asp) + 30 tRNA (Glu) + PAS_chr1-4_0303_peptide  (cytoplasm)

15380. r_PAS_chr1-4_0304_peptide_translation
   1614 H2O + 807 ATP + 807 GTP + 7 L-Tyrosyl-tRNA(Tyr) + 56 L-Alanyl-tRNA(Ala) + 11 L-Arginyl-tRNA(Arg) + 20 L-Asparaginyl-tRNA(Asn) + 5 L-Cysteinyl-tRNA(Cys) + 10 L-Glutaminyl-tRNA(Gln) + 40 Glycyl-tRNA(Gly) + 8 L-Histidyl-tRNA(His) + 28 L-Isoleucyl-tRNA(Ile) + 33 L-Leucyl-tRNA(Leu) + 27 L-Lysine-tRNA (Lys) + 4 L-Methionyl-tRNA (Met) + 13 L-Phenylalanyl-tRNA(Phe) + 18 L-Prolyl-tRNA(Pro) + 26 L-Seryl-tRNA(Ser) + 18 L-Threonyl-tRNA(Thr) + L-Tryptophanyl-tRNA(Trp) + 36 L-Valyl-tRNA(Val) + 19 L-Aspartyl-tRNA(Asp) + 23 L-Glutamyl-tRNA(Glu) => 1614 H+ + 1614 Phosphate + 807 ADP + 807 GDP + 7 tRNA(Tyr) + 56 tRNA(Ala) + 11 tRNA(Arg) + 20 tRNA(Asn) + 5 tRNA(Cys) + 10 tRNA(Gln) + 40 tRNA(Gly) + 8 tRNA(His) + 28 tRNA(Ile) + 33 tRNA(Leu) + 27 tRNA(Lys) + 4 tRNA(Met) + 13 tRNA(Phe) + 18 tRNA(Pro) + 26 tRNA(Ser) + 18 tRNA(Thr) + tRNA(Trp) + 36 tRNA(Val) + 19 tRNA(Asp) + 23 tRNA (Glu) + PAS_chr1-4_0304_peptide  (cytoplasm)

15381. r_PAS_chr1-4_0313_peptide_translation
   378 H2O + 189 ATP + 189 GTP + 7 L-Tyrosyl-tRNA(Tyr) + 8 L-Alanyl-tRNA(Ala) + 6 L-Arginyl-tRNA(Arg) + 5 L-Asparaginyl-tRNA(Asn) + 3 L-Glutaminyl-tRNA(Gln) + 9 Glycyl-tRNA(Gly) + L-Histidyl-tRNA(His) + 7 L-Isoleucyl-tRNA(Ile) + 4 L-Leucyl-tRNA(Leu) + 5 L-Lysine-tRNA (Lys) + 3 L-Methionyl-tRNA (Met) + 2 L-Phenylalanyl-tRNA(Phe) + 5 L-Prolyl-tRNA(Pro) + 5 L-Seryl-tRNA(Ser) + 5 L-Threonyl-tRNA(Thr) + 5 L-Tryptophanyl-tRNA(Trp) + 8 L-Valyl-tRNA(Val) + L-Aspartyl-tRNA(Asp) + 5 L-Glutamyl-tRNA(Glu) => 378 H+ + 378 Phosphate + 189 ADP + 189 GDP + 7 tRNA(Tyr) + 8 tRNA(Ala) + 6 tRNA(Arg) + 5 tRNA(Asn) + 3 tRNA(Gln) + 9 tRNA(Gly) + tRNA(His) + 7 tRNA(Ile) + 4 tRNA(Leu) + 5 tRNA(Lys) + 3 tRNA(Met) + 2 tRNA(Phe) + 5 tRNA(Pro) + 5 tRNA(Ser) + 5 tRNA(Thr) + 5 tRNA(Trp) + 8 tRNA(Val) + tRNA(Asp) + 5 tRNA (Glu) + PAS_chr1-4_0313_peptide  (cytoplasm)

15382. r_PAS_chr1-4_0314_peptide_translation
   1422 H2O + 711 ATP + 711 GTP + 20 L-Tyrosyl-tRNA(Tyr) + 25 L-Alanyl-tRNA(Ala) + 11 L-Arginyl-tRNA(Arg) + 13 L-Asparaginyl-tRNA(Asn) + 5 L-Cysteinyl-tRNA(Cys) + 16 L-Glutaminyl-tRNA(Gln) + 19 Glycyl-tRNA(Gly) + 5 L-Histidyl-tRNA(His) + 25 L-Isoleucyl-tRNA(Ile) + 34 L-Leucyl-tRNA(Leu) + 35 L-Lysine-tRNA (Lys) + 9 L-Methionyl-tRNA (Met) + 21 L-Phenylalanyl-tRNA(Phe) + 10 L-Prolyl-tRNA(Pro) + 14 L-Seryl-tRNA(Ser) + 12 L-Threonyl-tRNA(Thr) + 5 L-Tryptophanyl-tRNA(Trp) + 20 L-Valyl-tRNA(Val) + 28 L-Aspartyl-tRNA(Asp) + 28 L-Glutamyl-tRNA(Glu) => 1422 H+ + 1422 Phosphate + 711 ADP + 711 GDP + 20 tRNA(Tyr) + 25 tRNA(Ala) + 11 tRNA(Arg) + 13 tRNA(Asn) + 5 tRNA(Cys) + 16 tRNA(Gln) + 19 tRNA(Gly) + 5 tRNA(His) + 25 tRNA(Ile) + 34 tRNA(Leu) + 35 tRNA(Lys) + 9 tRNA(Met) + 21 tRNA(Phe) + 10 tRNA(Pro) + 14 tRNA(Ser) + 12 tRNA(Thr) + 5 tRNA(Trp) + 20 tRNA(Val) + 28 tRNA(Asp) + 28 tRNA (Glu) + PAS_chr1-4_0314_peptide  (cytoplasm)

15383. r_PAS_chr1-4_0324_peptide_translation
   4666 H2O + 2333 ATP + 2333 GTP + 43 L-Tyrosyl-tRNA(Tyr) + 54 L-Alanyl-tRNA(Ala) + 68 L-Arginyl-tRNA(Arg) + 59 L-Asparaginyl-tRNA(Asn) + 18 L-Cysteinyl-tRNA(Cys) + 46 L-Glutaminyl-tRNA(Gln) + 94 Glycyl-tRNA(Gly) + 28 L-Histidyl-tRNA(His) + 70 L-Isoleucyl-tRNA(Ile) + 101 L-Leucyl-tRNA(Leu) + 69 L-Lysine-tRNA (Lys) + 34 L-Methionyl-tRNA (Met) + 48 L-Phenylalanyl-tRNA(Phe) + 60 L-Prolyl-tRNA(Pro) + 73 L-Seryl-tRNA(Ser) + 69 L-Threonyl-tRNA(Thr) + 10 L-Tryptophanyl-tRNA(Trp) + 84 L-Valyl-tRNA(Val) + 74 L-Aspartyl-tRNA(Asp) + 64 L-Glutamyl-tRNA(Glu) => 4666 H+ + 4666 Phosphate + 2333 ADP + 2333 GDP + 43 tRNA(Tyr) + 54 tRNA(Ala) + 68 tRNA(Arg) + 59 tRNA(Asn) + 18 tRNA(Cys) + 46 tRNA(Gln) + 94 tRNA(Gly) + 28 tRNA(His) + 70 tRNA(Ile) + 101 tRNA(Leu) + 69 tRNA(Lys) + 34 tRNA(Met) + 48 tRNA(Phe) + 60 tRNA(Pro) + 73 tRNA(Ser) + 69 tRNA(Thr) + 10 tRNA(Trp) + 84 tRNA(Val) + 74 tRNA(Asp) + 64 tRNA (Glu) + PAS_chr1-4_0324_peptide  (cytoplasm)

15384. r_PAS_chr1-4_0325_peptide_translation
   3702 H2O + 1851 ATP + 1851 GTP + 22 L-Tyrosyl-tRNA(Tyr) + 67 L-Alanyl-tRNA(Ala) + 34 L-Arginyl-tRNA(Arg) + 46 L-Asparaginyl-tRNA(Asn) + 10 L-Cysteinyl-tRNA(Cys) + 29 L-Glutaminyl-tRNA(Gln) + 61 Glycyl-tRNA(Gly) + 13 L-Histidyl-tRNA(His) + 71 L-Isoleucyl-tRNA(Ile) + 88 L-Leucyl-tRNA(Leu) + 52 L-Lysine-tRNA (Lys) + 34 L-Methionyl-tRNA (Met) + 38 L-Phenylalanyl-tRNA(Phe) + 38 L-Prolyl-tRNA(Pro) + 85 L-Seryl-tRNA(Ser) + 55 L-Threonyl-tRNA(Thr) + 5 L-Tryptophanyl-tRNA(Trp) + 70 L-Valyl-tRNA(Val) + 54 L-Aspartyl-tRNA(Asp) + 53 L-Glutamyl-tRNA(Glu) => 3702 H+ + 3702 Phosphate + 1851 ADP + 1851 GDP + 22 tRNA(Tyr) + 67 tRNA(Ala) + 34 tRNA(Arg) + 46 tRNA(Asn) + 10 tRNA(Cys) + 29 tRNA(Gln) + 61 tRNA(Gly) + 13 tRNA(His) + 71 tRNA(Ile) + 88 tRNA(Leu) + 52 tRNA(Lys) + 34 tRNA(Met) + 38 tRNA(Phe) + 38 tRNA(Pro) + 85 tRNA(Ser) + 55 tRNA(Thr) + 5 tRNA(Trp) + 70 tRNA(Val) + 54 tRNA(Asp) + 53 tRNA (Glu) + PAS_chr1-4_0325_peptide  (cytoplasm)

15385. r_PAS_chr1-4_0329_peptide_translation
   574 H2O + 287 ATP + 287 GTP + 6 L-Tyrosyl-tRNA(Tyr) + 6 L-Alanyl-tRNA(Ala) + 5 L-Arginyl-tRNA(Arg) + 6 L-Asparaginyl-tRNA(Asn) + 2 L-Cysteinyl-tRNA(Cys) + 4 L-Glutaminyl-tRNA(Gln) + 8 Glycyl-tRNA(Gly) + 5 L-Histidyl-tRNA(His) + 13 L-Isoleucyl-tRNA(Ile) + 9 L-Leucyl-tRNA(Leu) + 11 L-Lysine-tRNA (Lys) + 2 L-Methionyl-tRNA (Met) + 9 L-Phenylalanyl-tRNA(Phe) + 11 L-Prolyl-tRNA(Pro) + 6 L-Seryl-tRNA(Ser) + 12 L-Threonyl-tRNA(Thr) + 2 L-Tryptophanyl-tRNA(Trp) + 9 L-Valyl-tRNA(Val) + 12 L-Aspartyl-tRNA(Asp) + 5 L-Glutamyl-tRNA(Glu) => 574 H+ + 574 Phosphate + 287 ADP + 287 GDP + 6 tRNA(Tyr) + 6 tRNA(Ala) + 5 tRNA(Arg) + 6 tRNA(Asn) + 2 tRNA(Cys) + 4 tRNA(Gln) + 8 tRNA(Gly) + 5 tRNA(His) + 13 tRNA(Ile) + 9 tRNA(Leu) + 11 tRNA(Lys) + 2 tRNA(Met) + 9 tRNA(Phe) + 11 tRNA(Pro) + 6 tRNA(Ser) + 12 tRNA(Thr) + 2 tRNA(Trp) + 9 tRNA(Val) + 12 tRNA(Asp) + 5 tRNA (Glu) + PAS_chr1-4_0329_peptide  (cytoplasm)

15386. r_PAS_chr1-4_0338_peptide_translation
   2202 H2O + 1101 ATP + 1101 GTP + 22 L-Tyrosyl-tRNA(Tyr) + 57 L-Alanyl-tRNA(Ala) + 20 L-Arginyl-tRNA(Arg) + 13 L-Asparaginyl-tRNA(Asn) + 3 L-Cysteinyl-tRNA(Cys) + 30 L-Glutaminyl-tRNA(Gln) + 35 Glycyl-tRNA(Gly) + 14 L-Histidyl-tRNA(His) + 32 L-Isoleucyl-tRNA(Ile) + 43 L-Leucyl-tRNA(Leu) + 47 L-Lysine-tRNA (Lys) + 11 L-Methionyl-tRNA (Met) + 20 L-Phenylalanyl-tRNA(Phe) + 21 L-Prolyl-tRNA(Pro) + 36 L-Seryl-tRNA(Ser) + 32 L-Threonyl-tRNA(Thr) + 11 L-Tryptophanyl-tRNA(Trp) + 26 L-Valyl-tRNA(Val) + 39 L-Aspartyl-tRNA(Asp) + 38 L-Glutamyl-tRNA(Glu) => 2202 H+ + 2202 Phosphate + 1101 ADP + 1101 GDP + 22 tRNA(Tyr) + 57 tRNA(Ala) + 20 tRNA(Arg) + 13 tRNA(Asn) + 3 tRNA(Cys) + 30 tRNA(Gln) + 35 tRNA(Gly) + 14 tRNA(His) + 32 tRNA(Ile) + 43 tRNA(Leu) + 47 tRNA(Lys) + 11 tRNA(Met) + 20 tRNA(Phe) + 21 tRNA(Pro) + 36 tRNA(Ser) + 32 tRNA(Thr) + 11 tRNA(Trp) + 26 tRNA(Val) + 39 tRNA(Asp) + 38 tRNA (Glu) + PAS_chr1-4_0338_peptide  (cytoplasm)

15387. r_PAS_chr1-4_0359_peptide_translation
   458 H2O + 229 ATP + 229 GTP + 5 L-Tyrosyl-tRNA(Tyr) + 2 L-Alanyl-tRNA(Ala) + 8 L-Arginyl-tRNA(Arg) + 9 L-Asparaginyl-tRNA(Asn) + 7 L-Cysteinyl-tRNA(Cys) + 5 L-Glutaminyl-tRNA(Gln) + 3 Glycyl-tRNA(Gly) + 2 L-Histidyl-tRNA(His) + 4 L-Isoleucyl-tRNA(Ile) + 9 L-Leucyl-tRNA(Leu) + 7 L-Lysine-tRNA (Lys) + 4 L-Methionyl-tRNA (Met) + 4 L-Phenylalanyl-tRNA(Phe) + 5 L-Prolyl-tRNA(Pro) + 7 L-Seryl-tRNA(Ser) + 8 L-Threonyl-tRNA(Thr) + 5 L-Valyl-tRNA(Val) + 10 L-Aspartyl-tRNA(Asp) + 10 L-Glutamyl-tRNA(Glu) => 458 H+ + 458 Phosphate + 229 ADP + 229 GDP + 5 tRNA(Tyr) + 2 tRNA(Ala) + 8 tRNA(Arg) + 9 tRNA(Asn) + 7 tRNA(Cys) + 5 tRNA(Gln) + 3 tRNA(Gly) + 2 tRNA(His) + 4 tRNA(Ile) + 9 tRNA(Leu) + 7 tRNA(Lys) + 4 tRNA(Met) + 4 tRNA(Phe) + 5 tRNA(Pro) + 7 tRNA(Ser) + 8 tRNA(Thr) + 5 tRNA(Val) + 10 tRNA(Asp) + 10 tRNA (Glu) + PAS_chr1-4_0359_peptide  (cytoplasm)

15388. r_PAS_chr1-4_0367_peptide_translation
   1542 H2O + 771 ATP + 771 GTP + 23 L-Tyrosyl-tRNA(Tyr) + 21 L-Alanyl-tRNA(Ala) + 15 L-Arginyl-tRNA(Arg) + 15 L-Asparaginyl-tRNA(Asn) + 5 L-Cysteinyl-tRNA(Cys) + 10 L-Glutaminyl-tRNA(Gln) + 22 Glycyl-tRNA(Gly) + 19 L-Histidyl-tRNA(His) + 25 L-Isoleucyl-tRNA(Ile) + 44 L-Leucyl-tRNA(Leu) + 22 L-Lysine-tRNA (Lys) + 11 L-Methionyl-tRNA (Met) + 25 L-Phenylalanyl-tRNA(Phe) + 17 L-Prolyl-tRNA(Pro) + 21 L-Seryl-tRNA(Ser) + 22 L-Threonyl-tRNA(Thr) + 11 L-Tryptophanyl-tRNA(Trp) + 22 L-Valyl-tRNA(Val) + 20 L-Aspartyl-tRNA(Asp) + 15 L-Glutamyl-tRNA(Glu) => 1542 H+ + 1542 Phosphate + 771 ADP + 771 GDP + 23 tRNA(Tyr) + 21 tRNA(Ala) + 15 tRNA(Arg) + 15 tRNA(Asn) + 5 tRNA(Cys) + 10 tRNA(Gln) + 22 tRNA(Gly) + 19 tRNA(His) + 25 tRNA(Ile) + 44 tRNA(Leu) + 22 tRNA(Lys) + 11 tRNA(Met) + 25 tRNA(Phe) + 17 tRNA(Pro) + 21 tRNA(Ser) + 22 tRNA(Thr) + 11 tRNA(Trp) + 22 tRNA(Val) + 20 tRNA(Asp) + 15 tRNA (Glu) + PAS_chr1-4_0367_peptide  (cytoplasm)

15389. r_PAS_chr1-4_0371_peptide_translation
   542 H2O + 271 ATP + 271 GTP + 5 L-Tyrosyl-tRNA(Tyr) + 9 L-Alanyl-tRNA(Ala) + 5 L-Arginyl-tRNA(Arg) + 6 L-Asparaginyl-tRNA(Asn) + 5 L-Glutaminyl-tRNA(Gln) + 6 Glycyl-tRNA(Gly) + L-Histidyl-tRNA(His) + 11 L-Isoleucyl-tRNA(Ile) + 15 L-Leucyl-tRNA(Leu) + 14 L-Lysine-tRNA (Lys) + 3 L-Methionyl-tRNA (Met) + 4 L-Phenylalanyl-tRNA(Phe) + 6 L-Prolyl-tRNA(Pro) + 4 L-Seryl-tRNA(Ser) + 9 L-Threonyl-tRNA(Thr) + 3 L-Tryptophanyl-tRNA(Trp) + 5 L-Valyl-tRNA(Val) + 5 L-Aspartyl-tRNA(Asp) + 19 L-Glutamyl-tRNA(Glu) => 542 H+ + 542 Phosphate + 271 ADP + 271 GDP + 5 tRNA(Tyr) + 9 tRNA(Ala) + 5 tRNA(Arg) + 6 tRNA(Asn) + 5 tRNA(Gln) + 6 tRNA(Gly) + tRNA(His) + 11 tRNA(Ile) + 15 tRNA(Leu) + 14 tRNA(Lys) + 3 tRNA(Met) + 4 tRNA(Phe) + 6 tRNA(Pro) + 4 tRNA(Ser) + 9 tRNA(Thr) + 3 tRNA(Trp) + 5 tRNA(Val) + 5 tRNA(Asp) + 19 tRNA (Glu) + PAS_chr1-4_0371_peptide  (cytoplasm)

15390. r_PAS_chr1-4_0380_peptide_translation
   4066 H2O + 2033 ATP + 2033 GTP + 32 L-Tyrosyl-tRNA(Tyr) + 59 L-Alanyl-tRNA(Ala) + 47 L-Arginyl-tRNA(Arg) + 69 L-Asparaginyl-tRNA(Asn) + 11 L-Cysteinyl-tRNA(Cys) + 60 L-Glutaminyl-tRNA(Gln) + 42 Glycyl-tRNA(Gly) + 29 L-Histidyl-tRNA(His) + 57 L-Isoleucyl-tRNA(Ile) + 115 L-Leucyl-tRNA(Leu) + 64 L-Lysine-tRNA (Lys) + 25 L-Methionyl-tRNA (Met) + 41 L-Phenylalanyl-tRNA(Phe) + 34 L-Prolyl-tRNA(Pro) + 107 L-Seryl-tRNA(Ser) + 47 L-Threonyl-tRNA(Thr) + 5 L-Tryptophanyl-tRNA(Trp) + 56 L-Valyl-tRNA(Val) + 53 L-Aspartyl-tRNA(Asp) + 63 L-Glutamyl-tRNA(Glu) => 4066 H+ + 4066 Phosphate + 2033 ADP + 2033 GDP + 32 tRNA(Tyr) + 59 tRNA(Ala) + 47 tRNA(Arg) + 69 tRNA(Asn) + 11 tRNA(Cys) + 60 tRNA(Gln) + 42 tRNA(Gly) + 29 tRNA(His) + 57 tRNA(Ile) + 115 tRNA(Leu) + 64 tRNA(Lys) + 25 tRNA(Met) + 41 tRNA(Phe) + 34 tRNA(Pro) + 107 tRNA(Ser) + 47 tRNA(Thr) + 5 tRNA(Trp) + 56 tRNA(Val) + 53 tRNA(Asp) + 63 tRNA (Glu) + PAS_chr1-4_0380_peptide  (cytoplasm)

15391. r_PAS_chr1-4_0381_peptide_translation
   4030 H2O + 2015 ATP + 2015 GTP + 36 L-Tyrosyl-tRNA(Tyr) + 52 L-Alanyl-tRNA(Ala) + 31 L-Arginyl-tRNA(Arg) + 62 L-Asparaginyl-tRNA(Asn) + 15 L-Cysteinyl-tRNA(Cys) + 33 L-Glutaminyl-tRNA(Gln) + 60 Glycyl-tRNA(Gly) + 24 L-Histidyl-tRNA(His) + 101 L-Isoleucyl-tRNA(Ile) + 128 L-Leucyl-tRNA(Leu) + 41 L-Lysine-tRNA (Lys) + 29 L-Methionyl-tRNA (Met) + 63 L-Phenylalanyl-tRNA(Phe) + 38 L-Prolyl-tRNA(Pro) + 74 L-Seryl-tRNA(Ser) + 62 L-Threonyl-tRNA(Thr) + 18 L-Tryptophanyl-tRNA(Trp) + 58 L-Valyl-tRNA(Val) + 44 L-Aspartyl-tRNA(Asp) + 38 L-Glutamyl-tRNA(Glu) => 4030 H+ + 4030 Phosphate + 2015 ADP + 2015 GDP + 36 tRNA(Tyr) + 52 tRNA(Ala) + 31 tRNA(Arg) + 62 tRNA(Asn) + 15 tRNA(Cys) + 33 tRNA(Gln) + 60 tRNA(Gly) + 24 tRNA(His) + 101 tRNA(Ile) + 128 tRNA(Leu) + 41 tRNA(Lys) + 29 tRNA(Met) + 63 tRNA(Phe) + 38 tRNA(Pro) + 74 tRNA(Ser) + 62 tRNA(Thr) + 18 tRNA(Trp) + 58 tRNA(Val) + 44 tRNA(Asp) + 38 tRNA (Glu) + PAS_chr1-4_0381_peptide  (cytoplasm)

15392. r_PAS_chr1-4_0390_peptide_translation
   2294 H2O + 1147 ATP + 1147 GTP + 29 L-Tyrosyl-tRNA(Tyr) + 22 L-Alanyl-tRNA(Ala) + 27 L-Arginyl-tRNA(Arg) + 29 L-Asparaginyl-tRNA(Asn) + 6 L-Cysteinyl-tRNA(Cys) + 19 L-Glutaminyl-tRNA(Gln) + 30 Glycyl-tRNA(Gly) + 16 L-Histidyl-tRNA(His) + 35 L-Isoleucyl-tRNA(Ile) + 56 L-Leucyl-tRNA(Leu) + 47 L-Lysine-tRNA (Lys) + 10 L-Methionyl-tRNA (Met) + 18 L-Phenylalanyl-tRNA(Phe) + 19 L-Prolyl-tRNA(Pro) + 47 L-Seryl-tRNA(Ser) + 42 L-Threonyl-tRNA(Thr) + 9 L-Tryptophanyl-tRNA(Trp) + 36 L-Valyl-tRNA(Val) + 32 L-Aspartyl-tRNA(Asp) + 44 L-Glutamyl-tRNA(Glu) => 2294 H+ + 2294 Phosphate + 1147 ADP + 1147 GDP + 29 tRNA(Tyr) + 22 tRNA(Ala) + 27 tRNA(Arg) + 29 tRNA(Asn) + 6 tRNA(Cys) + 19 tRNA(Gln) + 30 tRNA(Gly) + 16 tRNA(His) + 35 tRNA(Ile) + 56 tRNA(Leu) + 47 tRNA(Lys) + 10 tRNA(Met) + 18 tRNA(Phe) + 19 tRNA(Pro) + 47 tRNA(Ser) + 42 tRNA(Thr) + 9 tRNA(Trp) + 36 tRNA(Val) + 32 tRNA(Asp) + 44 tRNA (Glu) + PAS_chr1-4_0390_peptide  (cytoplasm)

15393. r_PAS_chr1-4_0392_peptide_translation
   906 H2O + 453 ATP + 453 GTP + L-Tyrosyl-tRNA(Tyr) + 13 L-Alanyl-tRNA(Ala) + 10 L-Arginyl-tRNA(Arg) + 3 L-Asparaginyl-tRNA(Asn) + 3 L-Cysteinyl-tRNA(Cys) + 15 L-Glutaminyl-tRNA(Gln) + 17 Glycyl-tRNA(Gly) + 4 L-Histidyl-tRNA(His) + 20 L-Isoleucyl-tRNA(Ile) + 27 L-Leucyl-tRNA(Leu) + 10 L-Lysine-tRNA (Lys) + 4 L-Methionyl-tRNA (Met) + 11 L-Phenylalanyl-tRNA(Phe) + 11 L-Prolyl-tRNA(Pro) + 19 L-Seryl-tRNA(Ser) + 13 L-Threonyl-tRNA(Thr) + 3 L-Tryptophanyl-tRNA(Trp) + 16 L-Valyl-tRNA(Val) + 11 L-Aspartyl-tRNA(Asp) + 15 L-Glutamyl-tRNA(Glu) => 906 H+ + 906 Phosphate + 453 ADP + 453 GDP + tRNA(Tyr) + 13 tRNA(Ala) + 10 tRNA(Arg) + 3 tRNA(Asn) + 3 tRNA(Cys) + 15 tRNA(Gln) + 17 tRNA(Gly) + 4 tRNA(His) + 20 tRNA(Ile) + 27 tRNA(Leu) + 10 tRNA(Lys) + 4 tRNA(Met) + 11 tRNA(Phe) + 11 tRNA(Pro) + 19 tRNA(Ser) + 13 tRNA(Thr) + 3 tRNA(Trp) + 16 tRNA(Val) + 11 tRNA(Asp) + 15 tRNA (Glu) + PAS_chr1-4_0392_peptide  (cytoplasm)

15394. r_PAS_chr1-4_0393_peptide_translation
   1190 H2O + 595 ATP + 595 GTP + 5 L-Tyrosyl-tRNA(Tyr) + 33 L-Alanyl-tRNA(Ala) + 11 L-Arginyl-tRNA(Arg) + 7 L-Asparaginyl-tRNA(Asn) + 7 L-Cysteinyl-tRNA(Cys) + 7 L-Glutaminyl-tRNA(Gln) + 25 Glycyl-tRNA(Gly) + 5 L-Histidyl-tRNA(His) + 20 L-Isoleucyl-tRNA(Ile) + 24 L-Leucyl-tRNA(Leu) + 24 L-Lysine-tRNA (Lys) + 11 L-Methionyl-tRNA (Met) + 12 L-Phenylalanyl-tRNA(Phe) + 10 L-Prolyl-tRNA(Pro) + 15 L-Seryl-tRNA(Ser) + 11 L-Threonyl-tRNA(Thr) + L-Tryptophanyl-tRNA(Trp) + 27 L-Valyl-tRNA(Val) + 17 L-Aspartyl-tRNA(Asp) + 25 L-Glutamyl-tRNA(Glu) => 1190 H+ + 1190 Phosphate + 595 ADP + 595 GDP + 5 tRNA(Tyr) + 33 tRNA(Ala) + 11 tRNA(Arg) + 7 tRNA(Asn) + 7 tRNA(Cys) + 7 tRNA(Gln) + 25 tRNA(Gly) + 5 tRNA(His) + 20 tRNA(Ile) + 24 tRNA(Leu) + 24 tRNA(Lys) + 11 tRNA(Met) + 12 tRNA(Phe) + 10 tRNA(Pro) + 15 tRNA(Ser) + 11 tRNA(Thr) + tRNA(Trp) + 27 tRNA(Val) + 17 tRNA(Asp) + 25 tRNA (Glu) + PAS_chr1-4_0393_peptide  (cytoplasm)

15395. r_PAS_chr1-4_0394_peptide_translation
   1982 H2O + 991 ATP + 991 GTP + 15 L-Tyrosyl-tRNA(Tyr) + 50 L-Alanyl-tRNA(Ala) + 11 L-Arginyl-tRNA(Arg) + 20 L-Asparaginyl-tRNA(Asn) + 13 L-Cysteinyl-tRNA(Cys) + 11 L-Glutaminyl-tRNA(Gln) + 59 Glycyl-tRNA(Gly) + 6 L-Histidyl-tRNA(His) + 18 L-Isoleucyl-tRNA(Ile) + 50 L-Leucyl-tRNA(Leu) + 14 L-Lysine-tRNA (Lys) + 19 L-Methionyl-tRNA (Met) + 33 L-Phenylalanyl-tRNA(Phe) + 22 L-Prolyl-tRNA(Pro) + 33 L-Seryl-tRNA(Ser) + 28 L-Threonyl-tRNA(Thr) + 16 L-Tryptophanyl-tRNA(Trp) + 41 L-Valyl-tRNA(Val) + 22 L-Aspartyl-tRNA(Asp) + 14 L-Glutamyl-tRNA(Glu) => 1982 H+ + 1982 Phosphate + 991 ADP + 991 GDP + 15 tRNA(Tyr) + 50 tRNA(Ala) + 11 tRNA(Arg) + 20 tRNA(Asn) + 13 tRNA(Cys) + 11 tRNA(Gln) + 59 tRNA(Gly) + 6 tRNA(His) + 18 tRNA(Ile) + 50 tRNA(Leu) + 14 tRNA(Lys) + 19 tRNA(Met) + 33 tRNA(Phe) + 22 tRNA(Pro) + 33 tRNA(Ser) + 28 tRNA(Thr) + 16 tRNA(Trp) + 41 tRNA(Val) + 22 tRNA(Asp) + 14 tRNA (Glu) + PAS_chr1-4_0394_peptide  (cytoplasm)

15396. r_PAS_chr1-4_0417_peptide_translation
   2202 H2O + 1101 ATP + 1101 GTP + 22 L-Tyrosyl-tRNA(Tyr) + 32 L-Alanyl-tRNA(Ala) + 23 L-Arginyl-tRNA(Arg) + 22 L-Asparaginyl-tRNA(Asn) + 3 L-Cysteinyl-tRNA(Cys) + 14 L-Glutaminyl-tRNA(Gln) + 30 Glycyl-tRNA(Gly) + 9 L-Histidyl-tRNA(His) + 45 L-Isoleucyl-tRNA(Ile) + 49 L-Leucyl-tRNA(Leu) + 48 L-Lysine-tRNA (Lys) + 11 L-Methionyl-tRNA (Met) + 33 L-Phenylalanyl-tRNA(Phe) + 25 L-Prolyl-tRNA(Pro) + 39 L-Seryl-tRNA(Ser) + 26 L-Threonyl-tRNA(Thr) + 10 L-Tryptophanyl-tRNA(Trp) + 40 L-Valyl-tRNA(Val) + 36 L-Aspartyl-tRNA(Asp) + 33 L-Glutamyl-tRNA(Glu) => 2202 H+ + 2202 Phosphate + 1101 ADP + 1101 GDP + 22 tRNA(Tyr) + 32 tRNA(Ala) + 23 tRNA(Arg) + 22 tRNA(Asn) + 3 tRNA(Cys) + 14 tRNA(Gln) + 30 tRNA(Gly) + 9 tRNA(His) + 45 tRNA(Ile) + 49 tRNA(Leu) + 48 tRNA(Lys) + 11 tRNA(Met) + 33 tRNA(Phe) + 25 tRNA(Pro) + 39 tRNA(Ser) + 26 tRNA(Thr) + 10 tRNA(Trp) + 40 tRNA(Val) + 36 tRNA(Asp) + 33 tRNA (Glu) + PAS_chr1-4_0417_peptide  (cytoplasm)

15397. r_PAS_chr1-4_0420_peptide_translation
   1182 H2O + 591 ATP + 591 GTP + 11 L-Tyrosyl-tRNA(Tyr) + 27 L-Alanyl-tRNA(Ala) + 15 L-Arginyl-tRNA(Arg) + 7 L-Asparaginyl-tRNA(Asn) + 2 L-Cysteinyl-tRNA(Cys) + 18 L-Glutaminyl-tRNA(Gln) + 31 Glycyl-tRNA(Gly) + 5 L-Histidyl-tRNA(His) + 15 L-Isoleucyl-tRNA(Ile) + 35 L-Leucyl-tRNA(Leu) + 15 L-Lysine-tRNA (Lys) + 4 L-Methionyl-tRNA (Met) + 14 L-Phenylalanyl-tRNA(Phe) + 11 L-Prolyl-tRNA(Pro) + 16 L-Seryl-tRNA(Ser) + 22 L-Threonyl-tRNA(Thr) + 7 L-Tryptophanyl-tRNA(Trp) + 20 L-Valyl-tRNA(Val) + 8 L-Aspartyl-tRNA(Asp) + 12 L-Glutamyl-tRNA(Glu) => 1182 H+ + 1182 Phosphate + 591 ADP + 591 GDP + 11 tRNA(Tyr) + 27 tRNA(Ala) + 15 tRNA(Arg) + 7 tRNA(Asn) + 2 tRNA(Cys) + 18 tRNA(Gln) + 31 tRNA(Gly) + 5 tRNA(His) + 15 tRNA(Ile) + 35 tRNA(Leu) + 15 tRNA(Lys) + 4 tRNA(Met) + 14 tRNA(Phe) + 11 tRNA(Pro) + 16 tRNA(Ser) + 22 tRNA(Thr) + 7 tRNA(Trp) + 20 tRNA(Val) + 8 tRNA(Asp) + 12 tRNA (Glu) + PAS_chr1-4_0420_peptide  (cytoplasm)

15398. r_PAS_chr1-4_0421_peptide_translation
   1786 H2O + 893 ATP + 893 GTP + 10 L-Tyrosyl-tRNA(Tyr) + 37 L-Alanyl-tRNA(Ala) + 20 L-Arginyl-tRNA(Arg) + 24 L-Asparaginyl-tRNA(Asn) + 9 L-Cysteinyl-tRNA(Cys) + 17 L-Glutaminyl-tRNA(Gln) + 27 Glycyl-tRNA(Gly) + 13 L-Histidyl-tRNA(His) + 36 L-Isoleucyl-tRNA(Ile) + 32 L-Leucyl-tRNA(Leu) + 27 L-Lysine-tRNA (Lys) + 8 L-Methionyl-tRNA (Met) + 20 L-Phenylalanyl-tRNA(Phe) + 16 L-Prolyl-tRNA(Pro) + 31 L-Seryl-tRNA(Ser) + 28 L-Threonyl-tRNA(Thr) + L-Tryptophanyl-tRNA(Trp) + 32 L-Valyl-tRNA(Val) + 34 L-Aspartyl-tRNA(Asp) + 24 L-Glutamyl-tRNA(Glu) => 1786 H+ + 1786 Phosphate + 893 ADP + 893 GDP + 10 tRNA(Tyr) + 37 tRNA(Ala) + 20 tRNA(Arg) + 24 tRNA(Asn) + 9 tRNA(Cys) + 17 tRNA(Gln) + 27 tRNA(Gly) + 13 tRNA(His) + 36 tRNA(Ile) + 32 tRNA(Leu) + 27 tRNA(Lys) + 8 tRNA(Met) + 20 tRNA(Phe) + 16 tRNA(Pro) + 31 tRNA(Ser) + 28 tRNA(Thr) + tRNA(Trp) + 32 tRNA(Val) + 34 tRNA(Asp) + 24 tRNA (Glu) + PAS_chr1-4_0421_peptide  (cytoplasm)

15399. r_PAS_chr1-4_0423_peptide_translation
   1466 H2O + 733 ATP + 733 GTP + 13 L-Tyrosyl-tRNA(Tyr) + 27 L-Alanyl-tRNA(Ala) + 21 L-Arginyl-tRNA(Arg) + 13 L-Asparaginyl-tRNA(Asn) + 3 L-Cysteinyl-tRNA(Cys) + 11 L-Glutaminyl-tRNA(Gln) + 28 Glycyl-tRNA(Gly) + 5 L-Histidyl-tRNA(His) + 26 L-Isoleucyl-tRNA(Ile) + 34 L-Leucyl-tRNA(Leu) + 24 L-Lysine-tRNA (Lys) + 11 L-Methionyl-tRNA (Met) + 15 L-Phenylalanyl-tRNA(Phe) + 13 L-Prolyl-tRNA(Pro) + 40 L-Seryl-tRNA(Ser) + 20 L-Threonyl-tRNA(Thr) + 6 L-Tryptophanyl-tRNA(Trp) + 22 L-Valyl-tRNA(Val) + 11 L-Aspartyl-tRNA(Asp) + 23 L-Glutamyl-tRNA(Glu) => 1466 H+ + 1466 Phosphate + 733 ADP + 733 GDP + 13 tRNA(Tyr) + 27 tRNA(Ala) + 21 tRNA(Arg) + 13 tRNA(Asn) + 3 tRNA(Cys) + 11 tRNA(Gln) + 28 tRNA(Gly) + 5 tRNA(His) + 26 tRNA(Ile) + 34 tRNA(Leu) + 24 tRNA(Lys) + 11 tRNA(Met) + 15 tRNA(Phe) + 13 tRNA(Pro) + 40 tRNA(Ser) + 20 tRNA(Thr) + 6 tRNA(Trp) + 22 tRNA(Val) + 11 tRNA(Asp) + 23 tRNA (Glu) + PAS_chr1-4_0423_peptide  (cytoplasm)

15400. r_PAS_chr1-4_0425_peptide_translation
   1674 H2O + 837 ATP + 837 GTP + 7 L-Tyrosyl-tRNA(Tyr) + 32 L-Alanyl-tRNA(Ala) + 27 L-Arginyl-tRNA(Arg) + 20 L-Asparaginyl-tRNA(Asn) + 9 L-Cysteinyl-tRNA(Cys) + 10 L-Glutaminyl-tRNA(Gln) + 25 Glycyl-tRNA(Gly) + 9 L-Histidyl-tRNA(His) + 13 L-Isoleucyl-tRNA(Ile) + 45 L-Leucyl-tRNA(Leu) + 37 L-Lysine-tRNA (Lys) + 10 L-Methionyl-tRNA (Met) + 12 L-Phenylalanyl-tRNA(Phe) + 22 L-Prolyl-tRNA(Pro) + 26 L-Seryl-tRNA(Ser) + 30 L-Threonyl-tRNA(Thr) + 4 L-Tryptophanyl-tRNA(Trp) + 25 L-Valyl-tRNA(Val) + 25 L-Aspartyl-tRNA(Asp) + 30 L-Glutamyl-tRNA(Glu) => 1674 H+ + 1674 Phosphate + 837 ADP + 837 GDP + 7 tRNA(Tyr) + 32 tRNA(Ala) + 27 tRNA(Arg) + 20 tRNA(Asn) + 9 tRNA(Cys) + 10 tRNA(Gln) + 25 tRNA(Gly) + 9 tRNA(His) + 13 tRNA(Ile) + 45 tRNA(Leu) + 37 tRNA(Lys) + 10 tRNA(Met) + 12 tRNA(Phe) + 22 tRNA(Pro) + 26 tRNA(Ser) + 30 tRNA(Thr) + 4 tRNA(Trp) + 25 tRNA(Val) + 25 tRNA(Asp) + 30 tRNA (Glu) + PAS_chr1-4_0425_peptide  (cytoplasm)

15401. r_PAS_chr1-4_0426_peptide_translation
   1250 H2O + 625 ATP + 625 GTP + 12 L-Tyrosyl-tRNA(Tyr) + 32 L-Alanyl-tRNA(Ala) + 7 L-Arginyl-tRNA(Arg) + 14 L-Asparaginyl-tRNA(Asn) + 4 L-Cysteinyl-tRNA(Cys) + 12 L-Glutaminyl-tRNA(Gln) + 23 Glycyl-tRNA(Gly) + L-Histidyl-tRNA(His) + 16 L-Isoleucyl-tRNA(Ile) + 26 L-Leucyl-tRNA(Leu) + 13 L-Lysine-tRNA (Lys) + 4 L-Methionyl-tRNA (Met) + 16 L-Phenylalanyl-tRNA(Phe) + 9 L-Prolyl-tRNA(Pro) + 32 L-Seryl-tRNA(Ser) + 13 L-Threonyl-tRNA(Thr) + 8 L-Tryptophanyl-tRNA(Trp) + 21 L-Valyl-tRNA(Val) + 31 L-Aspartyl-tRNA(Asp) + 18 L-Glutamyl-tRNA(Glu) => 1250 H+ + 1250 Phosphate + 625 ADP + 625 GDP + 12 tRNA(Tyr) + 32 tRNA(Ala) + 7 tRNA(Arg) + 14 tRNA(Asn) + 4 tRNA(Cys) + 12 tRNA(Gln) + 23 tRNA(Gly) + tRNA(His) + 16 tRNA(Ile) + 26 tRNA(Leu) + 13 tRNA(Lys) + 4 tRNA(Met) + 16 tRNA(Phe) + 9 tRNA(Pro) + 32 tRNA(Ser) + 13 tRNA(Thr) + 8 tRNA(Trp) + 21 tRNA(Val) + 31 tRNA(Asp) + 18 tRNA (Glu) + PAS_chr1-4_0426_peptide  (cytoplasm)

15402. r_PAS_chr1-4_0429_peptide_translation
   1134 H2O + 567 ATP + 567 GTP + 7 L-Tyrosyl-tRNA(Tyr) + 15 L-Alanyl-tRNA(Ala) + 7 L-Arginyl-tRNA(Arg) + 18 L-Asparaginyl-tRNA(Asn) + 6 L-Cysteinyl-tRNA(Cys) + 11 L-Glutaminyl-tRNA(Gln) + 11 Glycyl-tRNA(Gly) + 8 L-Histidyl-tRNA(His) + 16 L-Isoleucyl-tRNA(Ile) + 29 L-Leucyl-tRNA(Leu) + 25 L-Lysine-tRNA (Lys) + 8 L-Methionyl-tRNA (Met) + 13 L-Phenylalanyl-tRNA(Phe) + 11 L-Prolyl-tRNA(Pro) + 18 L-Seryl-tRNA(Ser) + 18 L-Threonyl-tRNA(Thr) + 6 L-Tryptophanyl-tRNA(Trp) + 12 L-Valyl-tRNA(Val) + 20 L-Aspartyl-tRNA(Asp) + 24 L-Glutamyl-tRNA(Glu) => 1134 H+ + 1134 Phosphate + 567 ADP + 567 GDP + 7 tRNA(Tyr) + 15 tRNA(Ala) + 7 tRNA(Arg) + 18 tRNA(Asn) + 6 tRNA(Cys) + 11 tRNA(Gln) + 11 tRNA(Gly) + 8 tRNA(His) + 16 tRNA(Ile) + 29 tRNA(Leu) + 25 tRNA(Lys) + 8 tRNA(Met) + 13 tRNA(Phe) + 11 tRNA(Pro) + 18 tRNA(Ser) + 18 tRNA(Thr) + 6 tRNA(Trp) + 12 tRNA(Val) + 20 tRNA(Asp) + 24 tRNA (Glu) + PAS_chr1-4_0429_peptide  (cytoplasm)

15403. r_PAS_chr1-4_0441_peptide_translation
   2854 H2O + 1427 ATP + 1427 GTP + 31 L-Tyrosyl-tRNA(Tyr) + 41 L-Alanyl-tRNA(Ala) + 28 L-Arginyl-tRNA(Arg) + 40 L-Asparaginyl-tRNA(Asn) + 12 L-Cysteinyl-tRNA(Cys) + 25 L-Glutaminyl-tRNA(Gln) + 47 Glycyl-tRNA(Gly) + 27 L-Histidyl-tRNA(His) + 42 L-Isoleucyl-tRNA(Ile) + 52 L-Leucyl-tRNA(Leu) + 41 L-Lysine-tRNA (Lys) + 16 L-Methionyl-tRNA (Met) + 36 L-Phenylalanyl-tRNA(Phe) + 40 L-Prolyl-tRNA(Pro) + 49 L-Seryl-tRNA(Ser) + 41 L-Threonyl-tRNA(Thr) + 11 L-Tryptophanyl-tRNA(Trp) + 45 L-Valyl-tRNA(Val) + 47 L-Aspartyl-tRNA(Asp) + 42 L-Glutamyl-tRNA(Glu) => 2854 H+ + 2854 Phosphate + 1427 ADP + 1427 GDP + 31 tRNA(Tyr) + 41 tRNA(Ala) + 28 tRNA(Arg) + 40 tRNA(Asn) + 12 tRNA(Cys) + 25 tRNA(Gln) + 47 tRNA(Gly) + 27 tRNA(His) + 42 tRNA(Ile) + 52 tRNA(Leu) + 41 tRNA(Lys) + 16 tRNA(Met) + 36 tRNA(Phe) + 40 tRNA(Pro) + 49 tRNA(Ser) + 41 tRNA(Thr) + 11 tRNA(Trp) + 45 tRNA(Val) + 47 tRNA(Asp) + 42 tRNA (Glu) + PAS_chr1-4_0441_peptide  (cytoplasm)

15404. r_PAS_chr1-4_0445_peptide_translation
   650 H2O + 325 ATP + 325 GTP + 2 L-Tyrosyl-tRNA(Tyr) + 24 L-Alanyl-tRNA(Ala) + 5 L-Arginyl-tRNA(Arg) + 7 L-Asparaginyl-tRNA(Asn) + 5 L-Glutaminyl-tRNA(Gln) + 8 Glycyl-tRNA(Gly) + 2 L-Histidyl-tRNA(His) + 11 L-Isoleucyl-tRNA(Ile) + 15 L-Leucyl-tRNA(Leu) + 10 L-Lysine-tRNA (Lys) + 3 L-Methionyl-tRNA (Met) + 4 L-Phenylalanyl-tRNA(Phe) + 5 L-Prolyl-tRNA(Pro) + 17 L-Seryl-tRNA(Ser) + 6 L-Threonyl-tRNA(Thr) + 16 L-Valyl-tRNA(Val) + 6 L-Aspartyl-tRNA(Asp) + 16 L-Glutamyl-tRNA(Glu) => 650 H+ + 650 Phosphate + 325 ADP + 325 GDP + 2 tRNA(Tyr) + 24 tRNA(Ala) + 5 tRNA(Arg) + 7 tRNA(Asn) + 5 tRNA(Gln) + 8 tRNA(Gly) + 2 tRNA(His) + 11 tRNA(Ile) + 15 tRNA(Leu) + 10 tRNA(Lys) + 3 tRNA(Met) + 4 tRNA(Phe) + 5 tRNA(Pro) + 17 tRNA(Ser) + 6 tRNA(Thr) + 16 tRNA(Val) + 6 tRNA(Asp) + 16 tRNA (Glu) + PAS_chr1-4_0445_peptide  (cytoplasm)

15405. r_PAS_chr1-4_0447_peptide_translation
   1902 H2O + 951 ATP + 951 GTP + 14 L-Tyrosyl-tRNA(Tyr) + 25 L-Alanyl-tRNA(Ala) + 20 L-Arginyl-tRNA(Arg) + 23 L-Asparaginyl-tRNA(Asn) + 11 L-Cysteinyl-tRNA(Cys) + 19 L-Glutaminyl-tRNA(Gln) + 31 Glycyl-tRNA(Gly) + 10 L-Histidyl-tRNA(His) + 35 L-Isoleucyl-tRNA(Ile) + 48 L-Leucyl-tRNA(Leu) + 22 L-Lysine-tRNA (Lys) + 10 L-Methionyl-tRNA (Met) + 20 L-Phenylalanyl-tRNA(Phe) + 19 L-Prolyl-tRNA(Pro) + 55 L-Seryl-tRNA(Ser) + 25 L-Threonyl-tRNA(Thr) + 5 L-Tryptophanyl-tRNA(Trp) + 37 L-Valyl-tRNA(Val) + 18 L-Aspartyl-tRNA(Asp) + 28 L-Glutamyl-tRNA(Glu) => 1902 H+ + 1902 Phosphate + 951 ADP + 951 GDP + 14 tRNA(Tyr) + 25 tRNA(Ala) + 20 tRNA(Arg) + 23 tRNA(Asn) + 11 tRNA(Cys) + 19 tRNA(Gln) + 31 tRNA(Gly) + 10 tRNA(His) + 35 tRNA(Ile) + 48 tRNA(Leu) + 22 tRNA(Lys) + 10 tRNA(Met) + 20 tRNA(Phe) + 19 tRNA(Pro) + 55 tRNA(Ser) + 25 tRNA(Thr) + 5 tRNA(Trp) + 37 tRNA(Val) + 18 tRNA(Asp) + 28 tRNA (Glu) + PAS_chr1-4_0447_peptide  (cytoplasm)

15406. r_PAS_chr1-4_0448_peptide_translation
   778 H2O + 389 ATP + 389 GTP + 5 L-Tyrosyl-tRNA(Tyr) + 8 L-Alanyl-tRNA(Ala) + 6 L-Arginyl-tRNA(Arg) + 12 L-Asparaginyl-tRNA(Asn) + L-Cysteinyl-tRNA(Cys) + 10 L-Glutaminyl-tRNA(Gln) + 13 Glycyl-tRNA(Gly) + 2 L-Histidyl-tRNA(His) + 12 L-Isoleucyl-tRNA(Ile) + 27 L-Leucyl-tRNA(Leu) + 19 L-Lysine-tRNA (Lys) + 2 L-Methionyl-tRNA (Met) + 9 L-Phenylalanyl-tRNA(Phe) + 3 L-Prolyl-tRNA(Pro) + 11 L-Seryl-tRNA(Ser) + 14 L-Threonyl-tRNA(Thr) + 17 L-Valyl-tRNA(Val) + 12 L-Aspartyl-tRNA(Asp) + 11 L-Glutamyl-tRNA(Glu) => 778 H+ + 778 Phosphate + 389 ADP + 389 GDP + 5 tRNA(Tyr) + 8 tRNA(Ala) + 6 tRNA(Arg) + 12 tRNA(Asn) + tRNA(Cys) + 10 tRNA(Gln) + 13 tRNA(Gly) + 2 tRNA(His) + 12 tRNA(Ile) + 27 tRNA(Leu) + 19 tRNA(Lys) + 2 tRNA(Met) + 9 tRNA(Phe) + 3 tRNA(Pro) + 11 tRNA(Ser) + 14 tRNA(Thr) + 17 tRNA(Val) + 12 tRNA(Asp) + 11 tRNA (Glu) + PAS_chr1-4_0448_peptide  (cytoplasm)

15407. r_PAS_chr1-4_0450_peptide_translation
   1222 H2O + 611 ATP + 611 GTP + 11 L-Tyrosyl-tRNA(Tyr) + 26 L-Alanyl-tRNA(Ala) + 7 L-Arginyl-tRNA(Arg) + 16 L-Asparaginyl-tRNA(Asn) + L-Cysteinyl-tRNA(Cys) + 9 L-Glutaminyl-tRNA(Gln) + 17 Glycyl-tRNA(Gly) + 4 L-Histidyl-tRNA(His) + 25 L-Isoleucyl-tRNA(Ile) + 28 L-Leucyl-tRNA(Leu) + 31 L-Lysine-tRNA (Lys) + 4 L-Methionyl-tRNA (Met) + 11 L-Phenylalanyl-tRNA(Phe) + 9 L-Prolyl-tRNA(Pro) + 19 L-Seryl-tRNA(Ser) + 14 L-Threonyl-tRNA(Thr) + 5 L-Tryptophanyl-tRNA(Trp) + 22 L-Valyl-tRNA(Val) + 19 L-Aspartyl-tRNA(Asp) + 27 L-Glutamyl-tRNA(Glu) => 1222 H+ + 1222 Phosphate + 611 ADP + 611 GDP + 11 tRNA(Tyr) + 26 tRNA(Ala) + 7 tRNA(Arg) + 16 tRNA(Asn) + tRNA(Cys) + 9 tRNA(Gln) + 17 tRNA(Gly) + 4 tRNA(His) + 25 tRNA(Ile) + 28 tRNA(Leu) + 31 tRNA(Lys) + 4 tRNA(Met) + 11 tRNA(Phe) + 9 tRNA(Pro) + 19 tRNA(Ser) + 14 tRNA(Thr) + 5 tRNA(Trp) + 22 tRNA(Val) + 19 tRNA(Asp) + 27 tRNA (Glu) + PAS_chr1-4_0450_peptide  (cytoplasm)

15408. r_PAS_chr1-4_0458_peptide_translation
   2438 H2O + 1219 ATP + 1219 GTP + 17 L-Tyrosyl-tRNA(Tyr) + 47 L-Alanyl-tRNA(Ala) + 23 L-Arginyl-tRNA(Arg) + 24 L-Asparaginyl-tRNA(Asn) + 13 L-Cysteinyl-tRNA(Cys) + 20 L-Glutaminyl-tRNA(Gln) + 60 Glycyl-tRNA(Gly) + 12 L-Histidyl-tRNA(His) + 43 L-Isoleucyl-tRNA(Ile) + 45 L-Leucyl-tRNA(Leu) + 44 L-Lysine-tRNA (Lys) + 24 L-Methionyl-tRNA (Met) + 22 L-Phenylalanyl-tRNA(Phe) + 28 L-Prolyl-tRNA(Pro) + 45 L-Seryl-tRNA(Ser) + 35 L-Threonyl-tRNA(Thr) + 3 L-Tryptophanyl-tRNA(Trp) + 35 L-Valyl-tRNA(Val) + 34 L-Aspartyl-tRNA(Asp) + 35 L-Glutamyl-tRNA(Glu) => 2438 H+ + 2438 Phosphate + 1219 ADP + 1219 GDP + 17 tRNA(Tyr) + 47 tRNA(Ala) + 23 tRNA(Arg) + 24 tRNA(Asn) + 13 tRNA(Cys) + 20 tRNA(Gln) + 60 tRNA(Gly) + 12 tRNA(His) + 43 tRNA(Ile) + 45 tRNA(Leu) + 44 tRNA(Lys) + 24 tRNA(Met) + 22 tRNA(Phe) + 28 tRNA(Pro) + 45 tRNA(Ser) + 35 tRNA(Thr) + 3 tRNA(Trp) + 35 tRNA(Val) + 34 tRNA(Asp) + 35 tRNA (Glu) + PAS_chr1-4_0458_peptide  (cytoplasm)

15409. r_PAS_chr1-4_0459_peptide_translation
   1714 H2O + 857 ATP + 857 GTP + 17 L-Tyrosyl-tRNA(Tyr) + 11 L-Alanyl-tRNA(Ala) + 17 L-Arginyl-tRNA(Arg) + 33 L-Asparaginyl-tRNA(Asn) + 3 L-Cysteinyl-tRNA(Cys) + 23 L-Glutaminyl-tRNA(Gln) + 19 Glycyl-tRNA(Gly) + 8 L-Histidyl-tRNA(His) + 27 L-Isoleucyl-tRNA(Ile) + 61 L-Leucyl-tRNA(Leu) + 21 L-Lysine-tRNA (Lys) + 12 L-Methionyl-tRNA (Met) + 20 L-Phenylalanyl-tRNA(Phe) + 15 L-Prolyl-tRNA(Pro) + 41 L-Seryl-tRNA(Ser) + 22 L-Threonyl-tRNA(Thr) + 6 L-Tryptophanyl-tRNA(Trp) + 23 L-Valyl-tRNA(Val) + 20 L-Aspartyl-tRNA(Asp) + 29 L-Glutamyl-tRNA(Glu) => 1714 H+ + 1714 Phosphate + 857 ADP + 857 GDP + 17 tRNA(Tyr) + 11 tRNA(Ala) + 17 tRNA(Arg) + 33 tRNA(Asn) + 3 tRNA(Cys) + 23 tRNA(Gln) + 19 tRNA(Gly) + 8 tRNA(His) + 27 tRNA(Ile) + 61 tRNA(Leu) + 21 tRNA(Lys) + 12 tRNA(Met) + 20 tRNA(Phe) + 15 tRNA(Pro) + 41 tRNA(Ser) + 22 tRNA(Thr) + 6 tRNA(Trp) + 23 tRNA(Val) + 20 tRNA(Asp) + 29 tRNA (Glu) + PAS_chr1-4_0459_peptide  (cytoplasm)

15410. r_PAS_chr1-4_0463_peptide_translation
   1846 H2O + 923 ATP + 923 GTP + 18 L-Tyrosyl-tRNA(Tyr) + 28 L-Alanyl-tRNA(Ala) + 21 L-Arginyl-tRNA(Arg) + 23 L-Asparaginyl-tRNA(Asn) + 9 L-Cysteinyl-tRNA(Cys) + 24 L-Glutaminyl-tRNA(Gln) + 27 Glycyl-tRNA(Gly) + 8 L-Histidyl-tRNA(His) + 26 L-Isoleucyl-tRNA(Ile) + 39 L-Leucyl-tRNA(Leu) + 45 L-Lysine-tRNA (Lys) + 6 L-Methionyl-tRNA (Met) + 20 L-Phenylalanyl-tRNA(Phe) + 19 L-Prolyl-tRNA(Pro) + 24 L-Seryl-tRNA(Ser) + 14 L-Threonyl-tRNA(Thr) + 6 L-Tryptophanyl-tRNA(Trp) + 30 L-Valyl-tRNA(Val) + 24 L-Aspartyl-tRNA(Asp) + 50 L-Glutamyl-tRNA(Glu) => 1846 H+ + 1846 Phosphate + 923 ADP + 923 GDP + 18 tRNA(Tyr) + 28 tRNA(Ala) + 21 tRNA(Arg) + 23 tRNA(Asn) + 9 tRNA(Cys) + 24 tRNA(Gln) + 27 tRNA(Gly) + 8 tRNA(His) + 26 tRNA(Ile) + 39 tRNA(Leu) + 45 tRNA(Lys) + 6 tRNA(Met) + 20 tRNA(Phe) + 19 tRNA(Pro) + 24 tRNA(Ser) + 14 tRNA(Thr) + 6 tRNA(Trp) + 30 tRNA(Val) + 24 tRNA(Asp) + 50 tRNA (Glu) + PAS_chr1-4_0463_peptide  (cytoplasm)

15411. r_PAS_chr1-4_0465_peptide_translation
   1162 H2O + 581 ATP + 581 GTP + 9 L-Tyrosyl-tRNA(Tyr) + 33 L-Alanyl-tRNA(Ala) + 15 L-Arginyl-tRNA(Arg) + 17 L-Asparaginyl-tRNA(Asn) + L-Cysteinyl-tRNA(Cys) + 6 L-Glutaminyl-tRNA(Gln) + 13 Glycyl-tRNA(Gly) + 3 L-Histidyl-tRNA(His) + 22 L-Isoleucyl-tRNA(Ile) + 25 L-Leucyl-tRNA(Leu) + 22 L-Lysine-tRNA (Lys) + 7 L-Methionyl-tRNA (Met) + 9 L-Phenylalanyl-tRNA(Phe) + 6 L-Prolyl-tRNA(Pro) + 28 L-Seryl-tRNA(Ser) + 20 L-Threonyl-tRNA(Thr) + 18 L-Valyl-tRNA(Val) + 16 L-Aspartyl-tRNA(Asp) + 20 L-Glutamyl-tRNA(Glu) => 1162 H+ + 1162 Phosphate + 581 ADP + 581 GDP + 9 tRNA(Tyr) + 33 tRNA(Ala) + 15 tRNA(Arg) + 17 tRNA(Asn) + tRNA(Cys) + 6 tRNA(Gln) + 13 tRNA(Gly) + 3 tRNA(His) + 22 tRNA(Ile) + 25 tRNA(Leu) + 22 tRNA(Lys) + 7 tRNA(Met) + 9 tRNA(Phe) + 6 tRNA(Pro) + 28 tRNA(Ser) + 20 tRNA(Thr) + 18 tRNA(Val) + 16 tRNA(Asp) + 20 tRNA (Glu) + PAS_chr1-4_0465_peptide  (cytoplasm)

15412. r_PAS_chr1-4_0468_peptide_translation
   2010 H2O + 1005 ATP + 1005 GTP + 25 L-Tyrosyl-tRNA(Tyr) + 33 L-Alanyl-tRNA(Ala) + 27 L-Arginyl-tRNA(Arg) + 27 L-Asparaginyl-tRNA(Asn) + 9 L-Cysteinyl-tRNA(Cys) + 18 L-Glutaminyl-tRNA(Gln) + 36 Glycyl-tRNA(Gly) + 12 L-Histidyl-tRNA(His) + 23 L-Isoleucyl-tRNA(Ile) + 38 L-Leucyl-tRNA(Leu) + 27 L-Lysine-tRNA (Lys) + 9 L-Methionyl-tRNA (Met) + 23 L-Phenylalanyl-tRNA(Phe) + 19 L-Prolyl-tRNA(Pro) + 41 L-Seryl-tRNA(Ser) + 28 L-Threonyl-tRNA(Thr) + 5 L-Tryptophanyl-tRNA(Trp) + 41 L-Valyl-tRNA(Val) + 25 L-Aspartyl-tRNA(Asp) + 36 L-Glutamyl-tRNA(Glu) => 2010 H+ + 2010 Phosphate + 1005 ADP + 1005 GDP + 25 tRNA(Tyr) + 33 tRNA(Ala) + 27 tRNA(Arg) + 27 tRNA(Asn) + 9 tRNA(Cys) + 18 tRNA(Gln) + 36 tRNA(Gly) + 12 tRNA(His) + 23 tRNA(Ile) + 38 tRNA(Leu) + 27 tRNA(Lys) + 9 tRNA(Met) + 23 tRNA(Phe) + 19 tRNA(Pro) + 41 tRNA(Ser) + 28 tRNA(Thr) + 5 tRNA(Trp) + 41 tRNA(Val) + 25 tRNA(Asp) + 36 tRNA (Glu) + PAS_chr1-4_0468_peptide  (cytoplasm)